One subsystem of AGORA 1.03 Bacteroides ovatus ATCC 8483, a genome-scale metabolic model of Bacteroides ovatus ATCC 8483: 8 reactions and 10 genes.

1. 4-amino-5-hydroxymethyl-2-methylpyrimidine synthetase
   5-amino-1-(5-phospho-D-ribosyl)imidazole + H2O → 4-Amino-5-hydroxymethyl-2-methylpyrimidine + glycolaldehyde + 0.5 O2 + phosphate  (cytosol)
   Genes: 411476.11.peg.113

2. hydroxymethylpyrimidine kinase (ATP), EC 2.7.1.49
   4-Amino-5-hydroxymethyl-2-methylpyrimidine + ATP → 4-Amino-2-methyl-5-phosphomethylpyrimidine + ADP + H+  (cytosol)
   Genes: 411476.11.peg.263

3. phosphomethylpyrimidine kinase, EC 2.7.4.7
   4-Amino-2-methyl-5-phosphomethylpyrimidine + ATP → 2-Methyl-4-amino-5-hydroxymethylpyrimidine diphosphate + ADP  (cytosol)
   Genes: 411476.11.peg.263

4. thiamine-phosphate diphosphorylase, EC 2.5.1.3
   2-Methyl-4-amino-5-hydroxymethylpyrimidine diphosphate + 4-Methyl-5-(2-phosphoethyl)-thiazole + H+ → Diphosphate + Thiamin monophosphate  (cytosol)
   Genes: 411476.11.peg.110 or 411476.11.peg.115

5. thiamine-phosphate kinase, EC 2.7.4.16
   ATP + Thiamin monophosphate → ADP + Thiamine diphosphate  (cytosol)
   Genes: 411476.11.peg.2477

6. 4-amino-2-methyl-5-phosphomethylpyrimidine synthetase
   5-amino-1-(5-phospho-D-ribosyl)imidazole + H2O + NAD+ → 4-Amino-2-methyl-5-phosphomethylpyrimidine + 2 Formate + 3 H+ + NADH  (cytosol)
   Genes: 411476.11.peg.113

7. thiazole phosphate synthesis
   ATP + L-cysteine + 1-deoxy-D-xylulose 5-phosphate + L-tyrosine → 4-Hydroxy-benzyl alcohol + 4-Methyl-5-(2-phosphoethyl)-thiazole + L-alanine + AMP + CO2 + H2O + H+ + Diphosphate  (cytosol)
   Genes: 411476.11.peg.111 and 411476.11.peg.112 and 411476.11.peg.114 and 411476.11.peg.116

8. Thiamin Pyrophosphokinase (Ec 2.7.6.2)
   ATP + Thiamin → AMP + H+ + Thiamine diphosphate  (cytosol)
   Genes: 411476.11.peg.2538

Subsystem: Thiamine metabolism